One subsystem of bin_066 (David-Lee86/min-com-choc), a genome-scale metabolic model of an organism or community that the file does not name: 3 reactions and 2 genes.

1. Thymidine:orthophosphate deoxyribosyltransferase
   phosphate + thymidine <=> 2-deoxy-α-D-ribose 1-phosphate + thymine  (cytosol)
   Genes: (bin_066_contig20_556333_557508_+) or (bin_066_contig20_556193_556333_+)

2. Deoxycytidine aminohydrolase
   H+ + H2O + 2'-deoxycytidine => 2'-deoxyuridine + ammonium  (cytosol)

3. deoxyuridine:orthophosphate 2-deoxy-D-ribosyltransferase
   2'-deoxyuridine + phosphate => 2-deoxy-α-D-ribose 1-phosphate + uracil  (cytosol)
   Genes: (bin_066_contig20_556333_557508_+) or (bin_066_contig20_556193_556333_+)

Genes: bin_066_contig20_556333_557508_+, bin_066_contig20_556193_556333_+

Subsystem: pyrimidine deoxyribonucleosides degradation